EMBL GEMs Leptotrichia goodfellowii DSM 19756: Cofactor and Prosthetic Group Biosynthesis
Organism: Leptotrichia goodfellowii DSM 19756
79 reactions and 48 genes.
The model file names no subsystems; reactions are grouped by the subsystem or pathway that their identifiers have in BiGG, VMH, KEGG or MetaCyc, so a group may be only a fragment of its pathway.

reaction | equation | compartment | EC | gene rule | PMID
ACPS1: Acyl-carrier protein synthase | Apoprotein + Coenzyme A => Acyl carrier protein + H+ + Adenosine 3',5'-bisphosphate | cytosol | 2.7.8.7 | WP_026736850.1 | -
ADCL: 4-aminobenzoate synthase | 4-amino-4-deoxychorismate => 4-Aminobenzoate + H+ + Pyruvate | cytosol | 4.1.3.38 | WP_006807728.1 | -
DXPS: 1-deoxy-D-xylulose 5-phosphate synthase | Glyceraldehyde 3-phosphate + H+ + Pyruvate => CO2 + 1-deoxy-D-xylulose 5-phosphate | cytosol | 2.2.1.7 | WP_026737552.1 | -
PDX5PS: Pyridoxine 5'-phosphate synthase | 1-deoxy-D-xylulose 5-phosphate + Nicotinamide adenine dinucleotide + O-Phospho-4-hydroxy-L-threonine => CO2 + H+ + 2 H2O + Nicotinamide adenine dinucleotide - reduced + Pyridoxine 5'-phosphate + Phosphate | cytosol | - | - | -
PDXPP: Pyridoxine 5-phosphate phosphatase | H2O + Pyridoxine 5'-phosphate => Phosphate + Pyridoxine | cytosol | 3.1.3.74 | WP_026737495.1 | -
THZPSN: Thiazole phosphate synthesis | ATP + L-Cysteine + 1-deoxy-D-xylulose 5-phosphate + L-Tyrosine => 4-Methyl-5-(2-phosphoethyl)-thiazole + L-Alanine + AMP + CO2 + H+ + H2O + Diphosphate + 4-Hydroxy-benzyl alcohol | cytosol | - | WP_026737675.1 and WP_026738073.1 | -
TMPPP: Thiamine-phosphate diphosphorylase | 2-Methyl-4-amino-5-hydroxymethylpyrimidine diphosphate + 4-Methyl-5-(2-phosphoethyl)-thiazole + H+ => Diphosphate + Thiamin monophosphate | cytosol | 2.5.1.3 | - | -
TMPK: Thiamine-phosphate kinase | ATP + Thiamin monophosphate => ADP + Thiamine diphosphate | cytosol | 2.7.4.16 | - | -
TDP: Thiamin pyrophosphatase | H2O + Thiamine diphosphate => H+ + Phosphate + Thiamin monophosphate | cytosol | 3.6.1.15 | WP_026736907.1 | -
THMDP: Acidphosphatase | 2 H2O + Thiamine diphosphate => H+ + 2 Phosphate + Thiamin | cytosol | 3.1.3.2 | - | -
TMK: Thiamine kinase | ATP + Thiamin => ADP + H+ + Thiamin monophosphate | cytosol | 2.7.1.89 | WP_026737993.1 | -
ASP1DC: Aspartate 1-decarboxylase | L-Aspartate + H+ => Beta-Alanine + CO2 | cytosol | 4.1.1.15 | - | -
PANTS: Pantothenate synthase | Beta-Alanine + ATP + (R)-Pantoate => AMP + H+ + (R)-Pantothenate + Diphosphate | cytosol | 6.3.2.1 | - | -
PNTK: Pantothenate kinase | ATP + (R)-Pantothenate => D-4'-Phosphopantothenate + ADP + H+ | cytosol | 2.7.1.33 | WP_026738050.1 or WP_026738103.1 | -
BTS3r: Biotin synthase | Dethiobiotin + 2 Sulfur <=> Biotin + Hydrogen sulfide | cytosol | 2.8.1.6 | - | -
DB4PS: 3,4-Dihydroxy-2-butanone-4-phosphate synthase | D-Ribulose 5-phosphate => 3,4-dihydroxy-2-butanone 4-phosphate + Formate + H+ | cytosol | 4.1.99.12 | WP_026738178.1 | -
RBFSa: Riboflavin synthase | 4-(1-D-Ribitylamino)-5-aminouracil + 3,4-dihydroxy-2-butanone 4-phosphate => 6,7-Dimethyl-8-(1-D-ribityl)lumazine + 2 H2O + Phosphate | cytosol | 2.5.1.78 | WP_026738181.1 or (WP_026738179.1 and WP_026738181.1) | -
RBFSb: Riboflavin synthase | 2 6,7-Dimethyl-8-(1-D-ribityl)lumazine => 4-(1-D-Ribitylamino)-5-aminouracil + Riboflavin | cytosol | 2.5.1.9 | WP_026738181.1 or (WP_026738179.1 and WP_026738181.1) | -
FLVR: Flavin reductase | H+ + Nicotinamide adenine dinucleotide phosphate - reduced + Riboflavin => Nicotinamide adenine dinucleotide phosphate + Reduced riboflavin | cytosol | 1.5.1.41 | WP_026736841.1 | -
RBFK: Riboflavin kinase | ATP + Riboflavin => ADP + FMN + H+ | cytosol | 2.7.1.26 | WP_026737661.1 | -
FMNAT: FMN adenylyltransferase | ATP + FMN + H+ => Flavin adenine dinucleotide oxidized + Diphosphate | cytosol | 2.7.7.2 | WP_026737661.1 | -
FMNRx: FMN reductase | FMN + H+ + Nicotinamide adenine dinucleotide - reduced => Reduced FMN + Nicotinamide adenine dinucleotide | cytosol | 1.5.1.42 | WP_026737912.1 | -
FMNRx2: FMN reductase | FMN + H+ + Nicotinamide adenine dinucleotide phosphate - reduced => Reduced FMN + Nicotinamide adenine dinucleotide phosphate | cytosol | 1.5.1.39 | WP_026737912.1 | -
DHFS: Dihydrofolate synthase | ATP + Dihydropteroate + L-Glutamate => ADP + 7,8-Dihydrofolate + H+ + Phosphate | cytosol | 6.3.2.17 | WP_006807043.1 | -
DHFR: Dihydrofolate reductase | 7,8-Dihydrofolate + H+ + Nicotinamide adenine dinucleotide phosphate - reduced <=> Nicotinamide adenine dinucleotide phosphate + 5,6,7,8-Tetrahydrofolate | cytosol | 1.5.1.3 | WP_026737883.1 | -
GTHOr: Glutathione oxidoreductase | Oxidized glutathione + H+ + Nicotinamide adenine dinucleotide phosphate - reduced <=> 2 Reduced glutathione + Nicotinamide adenine dinucleotide phosphate | cytosol | 1.8.1.7 | - | -
GTPCI: GTP cyclohydrolase I | GTP + H2O => 2-Amino-4-hydroxy-6-(erythro-1,2,3-trihydroxypropyl)dihydropteridine triphosphate + Formate + H+ | cytosol | 3.5.4.16 | - | -
DNTPPA: Dihydroneopterin triphosphate pyrophosphatase | 2-Amino-4-hydroxy-6-(erythro-1,2,3-trihydroxypropyl)dihydropteridine triphosphate + H2O => Dihydroneopterin monophosphate + H+ + Diphosphate | cytosol | 3.6.1.67 | WP_026737583.1 or WP_026737715.1 | -
DNMPPA: Dihydroneopterin monophosphate dephosphorylase | Dihydroneopterin monophosphate + H2O => Dihydroneopterin + Phosphate | cytosol | 3.6.1.- | WP_026737715.1 | -
GTPCII2: GTP cyclohydrolase II (25drapp) | GTP + 3 H2O => 2,5-Diamino-6-(ribosylamino)-4-(3H)-pyrimidinone 5'-phosphate + Formate + 2 H+ + Diphosphate | cytosol | 3.5.4.25 | - | -
DHPPDA2: Diaminohydroxyphosphoribosylaminopryrimidine deaminase (25drapp) | 2,5-Diamino-6-(ribosylamino)-4-(3H)-pyrimidinone 5'-phosphate + H+ + H2O => 5-Amino-6-(5'-phosphoribosylamino)uracil + Ammonium | cytosol | 3.5.4.26 | WP_026738180.1 | -
APRAUR: 5-amino-6-(5-phosphoribosylamino)uracil reductase | 5-Amino-6-(5'-phosphoribosylamino)uracil + H+ + Nicotinamide adenine dinucleotide phosphate - reduced => 5-Amino-6-(5'-phosphoribitylamino)uracil + Nicotinamide adenine dinucleotide phosphate | cytosol | 1.1.1.193 | WP_026738180.1 | -
PMDPHT: Pyrimidine phosphatase | 5-Amino-6-(5'-phosphoribitylamino)uracil + H2O => 4-(1-D-Ribitylamino)-5-aminouracil + Phosphate | cytosol | 3.1.3.- | - | -
HMPK1: Hydroxymethylpyrimidine kinase (ATP) | 4-Amino-5-hydroxymethyl-2-methylpyrimidine + ATP => 4-Amino-2-methyl-5-phosphomethylpyrimidine + ADP + H+ | cytosol | 2.7.1.49 | WP_026737181.1 | -
PMPK: Phosphomethylpyrimidine kinase | 4-Amino-2-methyl-5-phosphomethylpyrimidine + ATP => 2-Methyl-4-amino-5-hydroxymethylpyrimidine diphosphate + ADP | cytosol | 2.7.4.7 | WP_026737181.1 | -
2MAHMP: 2-Methyl-4-amino-5-hydroxymethylpyrimidine diphosphatase | 2-Methyl-4-amino-5-hydroxymethylpyrimidine diphosphate + H2O => 4-Amino-2-methyl-5-phosphomethylpyrimidine + H+ + Phosphate | cytosol | - | WP_026736907.1 or WP_026737495.1 or WP_026738220.1 | -
IPDDI: Isopentenyl-diphosphate D-isomerase | Isopentenyl diphosphate <=> Dimethylallyl diphosphate | cytosol | 5.3.3.2 | WP_026737093.1 | -
DMATT: Dimethylallyltranstransferase | Dimethylallyl diphosphate + Isopentenyl diphosphate => Geranyl diphosphate + Diphosphate | cytosol | 2.5.1.1 | WP_026738002.1 | -
GRTT: Geranyltranstransferase | Geranyl diphosphate + Isopentenyl diphosphate => Farnesyl diphosphate + Diphosphate | cytosol | 2.5.1.10 | WP_026738002.1 | -
OCTDPS: Octaprenyl pyrophosphate synthase | Farnesyl diphosphate + 5 Isopentenyl diphosphate => All-trans-Octaprenyl diphosphate + 5 Diphosphate | cytosol | 2.5.1.90 | - | -
DHNAOT: 1,4-dihydroxy-2-naphthoate octaprenyltransferase | 1,4-Dihydroxy-2-naphthoate + All-trans-Octaprenyl diphosphate => 2-Demethylmenaquinone 8 + CO2 + H+ + Diphosphate | cytosol | - | - | -
AMMQT8_2: S-adenosylmethione:2-demethylmenaquinone methyltransferase | 2-Demethylmenaquinone 8 + S-Adenosyl-L-methionine => S-Adenosyl-L-homocysteine + H+ + Menaquinone 8 | cytosol | - | WP_036056111.1 | -
UDCPDPS: Undecaprenyl diphosphate synthase | Farnesyl diphosphate + 8 Isopentenyl diphosphate => 8 Diphosphate + Undecaprenyl diphosphate | cytosol | 2.5.1, 2.5.1.31, 2.5.1. | WP_026737087.1 | -
MOHMT: 3-methyl-2-oxobutanoate hydroxymethyltransferase | 3-Methyl-2-oxobutanoate + H2O + 5,10-Methylenetetrahydrofolate => 2-Dehydropantoate + 5,6,7,8-Tetrahydrofolate | cytosol | 2.1.2.11 | - | -
DPR: 2-dehydropantoate 2-reductase | 2-Dehydropantoate + H+ + Nicotinamide adenine dinucleotide phosphate - reduced => Nicotinamide adenine dinucleotide phosphate + (R)-Pantoate | cytosol | 1.1.1.169 | WP_006807973.1 | -
NADDP: NAD diphosphatase | H2O + Nicotinamide adenine dinucleotide => AMP + 2 H+ + NMN | cytosol | 3.6.1.9 | WP_026737583.1 or WP_026737822.1 | -
NMNAT: Nicotinamide-nucleotide adenylyltransferase | ATP + H+ + NMN => Nicotinamide adenine dinucleotide + Diphosphate | cytosol | 2.7.7.18 | WP_026737086.1 | -
NADK: NAD kinase | ATP + Nicotinamide adenine dinucleotide => ADP + H+ + Nicotinamide adenine dinucleotide phosphate | cytosol | 2.7.1.23 | WP_026737936.1 | -
NADN: NAD nucleosidase | H2O + Nicotinamide adenine dinucleotide => ADPribose + H+ + Nicotinamide | cytosol | 3.5.1.- | - | -
NNAM: Nicotinamidase | H2O + Nicotinamide => Nicotinate + Ammonium | cytosol | 3.5.1.19 | WP_026737465.1 | -
NADS1: NAD synthase (nh3) | ATP + Deamino-NAD+ + Ammonium => AMP + H+ + Nicotinamide adenine dinucleotide + Diphosphate | cytosol | 6.3.1.5 | - | -
NPHS: Naphthoate synthase | O-Succinylbenzoyl-CoA => Coenzyme A + 1,4-Dihydroxy-2-naphthoate | cytosol | 4.1.3.36 | - | -
OCTNLL: Octanoate non-lipoylated apo domain ligase | ATP + H+ + Octanoate (n-C8:0) => AMP + Octanoate (protein bound) + Diphosphate | cytosol | - | WP_026738005.1 | -
LIPOS: Lipoate synthase | [4Fe-4S] iron-sulfur cluster + 2 S-Adenosyl-L-methionine + H+ + Nicotinamide adenine dinucleotide + Octanoate (protein bound) => [2Fe-2S] iron-sulfur cluster + 2 5'-Deoxyadenosine + 2 Fe2+ + Lipoate (protein bound) + 2 L-Methionine + Nicotinamide adenine dinucleotide - reduced | cytosol | - | - | -
BTS5: Biotin synthase | [2Fe-2S] iron-sulfur cluster + S-Adenosyl-L-methionine + Dethiobiotin => [2Fe-1S] desulfurated iron-sulfur cluster + Biotin + 5'-Deoxyadenosine + H+ + L-Methionine | cytosol | - | - | -
I2FE2SR: ISC [2Fe-2S] regeneration | [2Fe-1S] desulfurated iron-sulfur cluster + IscS with bound sulfur + IscU scaffold protein => 4 H+ + IscS sulfur acceptor protein + IscU with bound [2Fe-2S] cluster | cytosol | - | WP_026737186.1 and WP_026738223.1 | -
ICYSDS: ISC Cysteine desulfuration | L-Cysteine + IscS sulfur acceptor protein => L-Alanine + IscS with bound sulfur | cytosol | - | WP_026738223.1 | -
I2FE2SS2: ISC [2Fe-2S] Synthesis II | Flavin adenine dinucleotide reduced + 2 Fe2+ + 2 IscS with bound sulfur + IscU with bound [2Fe-2S] cluster => Flavin adenine dinucleotide oxidized + 6 H+ + 2 IscS sulfur acceptor protein + IscU with two bound [2Fe-2S] clusters | cytosol | - | WP_026737186.1 and WP_026738223.1 | -
I4FE4SR: ISC [4Fe-4S] Reduction | Flavin adenine dinucleotide reduced + 2 H+ + IscU with two bound [2Fe-2S] clusters => Flavin adenine dinucleotide oxidized + IscU with bound [4Fe-4S] cluster | cytosol | - | WP_026737186.1 or (WP_026737186.1 and WP_026738223.1) | -
I4FE4ST: ISC [4Fe-4S] Transfer | 4 H+ + IscU with bound [4Fe-4S] cluster => [4Fe-4S] iron-sulfur cluster + IscU scaffold protein | cytosol | - | WP_026737186.1 and WP_026738223.1 | -
I2FE2ST: ISC [2Fe-2S] Transfer | 4 H+ + IscU with bound [2Fe-2S] cluster => [2Fe-2S] iron-sulfur cluster + IscU scaffold protein | cytosol | - | WP_026737186.1 and WP_026738223.1 | -
5DOAN: 5'-deoxyadenosine nuclosidase | 5'-Deoxyadenosine + H2O => 5'-deoxyribose + Adenine | cytosol | - | - | -
SHCHF: Sirohydrochlorin ferrochelatase | Fe2+ + Sirohydrochlorin => 3 H+ + Siroheme | cytosol | 4.99.1.4 | WP_026737123.1 | -
PPCDC: Phosphopantothenoylcysteine decarboxylase | N-((R)-4-Phosphopantothenoyl)-L-cysteine + H+ => CO2 + Pantetheine 4'-phosphate | cytosol | 4.1.1.36 | - | -
PTPATi: Pantetheine-phosphate adenylyltransferase | ATP + H+ + Pantetheine 4'-phosphate => Dephospho-CoA + Diphosphate | cytosol | 2.7.7.3 | WP_006806543.1 | -
DPCOAK: Dephospho-CoA kinase | ATP + Dephospho-CoA => ADP + Coenzyme A + H+ | cytosol | 2.7.1.24 | WP_026737236.1 | -
RNMK: Ribosylnicotinamide kinase | ATP + N Ribosylnicotinamide C11H15N2O5 => ADP + H+ + NMN | cytosol | 2.7.1.22 | WP_026737086.1 or WP_026738190.1 | -
4HTHRK: 4-Hydroxy-L-threonine kinase | 4-Hydroxy-L-threonine + ATP => ADP + H+ + O-Phospho-4-hydroxy-L-threonine | cytosol | 2.7.1 | - | -
4HTHRS: 4-Hydroxy-L-threonine synthase | H2O + O-Phospho-4-hydroxy-L-threonine => 4-Hydroxy-L-threonine + Phosphate | cytosol | 4.2.3.1 | WP_026737695.1 | -
G1SAT: Glutamate-1-semialdehyde aminotransferase | L-Glutamate 1-semialdehyde <=> 5-Amino-4-oxopentanoate | cytosol | 5.4.3.8 | WP_026738273.1 | -
PPBNGS: Porphobilinogen synthase | 2 5-Amino-4-oxopentanoate => H+ + 2 H2O + Porphobilinogen | cytosol | 4.2.1.24 | WP_026737124.1 | -
HMBS: Hydroxymethylbilane synthase | H2O + 4 Porphobilinogen => Hydroxymethylbilane + 4 Ammonium | cytosol | 4.3.1.8 | WP_026738275.1 | -
UPP3S: Uroporphyrinogen-III synthase | Hydroxymethylbilane => H2O + Uroporphyrinogen III | cytosol | 4.2.1.75 | WP_026738274.1 | -
UPP3MT: Uroporphyrinogen methyltransferase | 2 S-Adenosyl-L-methionine + Uroporphyrinogen III => 2 S-Adenosyl-L-homocysteine + Dihydrosirohydrochlorin + H+ | cytosol | 2.1.1.107 | WP_026738274.1 | -
SHCHD2: Sirohydrochlorin dehydrogenase (NAD) | Dihydrosirohydrochlorin + Nicotinamide adenine dinucleotide => H+ + Nicotinamide adenine dinucleotide - reduced + Sirohydrochlorin | cytosol | 1.3.1.76 | WP_026737123.1 | -
GLUTRR: Glutamyl-tRNA reductase | L-Glutamyl-tRNA(Glu) + H+ + Nicotinamide adenine dinucleotide phosphate - reduced => L-Glutamate 1-semialdehyde + Nicotinamide adenine dinucleotide phosphate + TRNA (Glu) | cytosol | 1.2.1.70 | WP_026738276.1 | -
GLUTRS: Glutamyl-tRNA synthetase | ATP + L-Glutamate + TRNA (Glu) => AMP + L-Glutamyl-tRNA(Glu) + Diphosphate | cytosol | 6.1.1.24 | WP_026737817.1 | -
PYDXK: Pyridoxal kinase | ATP + Pyridoxal => ADP + H+ + Pyridoxal 5'-phosphate | cytosol | 2.7.1.35 | - | -
PYDXPP: Pyridoxal 5-phosphate phosphatase | H2O + Pyridoxal 5'-phosphate => Phosphate + Pyridoxal | cytosol | 3.1.3.74 | WP_006808077.1 or WP_026737053.1 or WP_026737495.1 | -